Pentose and glucuronate interconversions in Rickettsia rickettsii str. Brazil
Subsystem of Path2Models BMID000000140904, a genome-scale metabolic model of Rickettsia rickettsii str. Brazil. It holds 1 reaction and 1 gene.
The model assigns no subsystems; reactions are grouped by the KEGG pathway of their KEGG reaction, so a group may be only a fragment of its pathway. Arrows are two-way because the pipeline did not curate directions.

- H2O + UDP-D-glucose(2-) + 2 NAD(+) ⇌ 3 H(+) + 2 NADH(2-) + UDP-alpha-D-glucuronate(3-) in the intracellular. UDP-glucose:NAD+ 6-oxidoreductase (EC 1.1.1.22), encoded by RPN_00365. KEGG R00286.